Path2Models BMID000000141608: genome-scale metabolic model of Desulfovibrio magneticus (strain ATCC 700980 / DSM 13731 / RS-1)
Generated automatically from KEGG and MetaCyc with the SuBliMinaL Toolbox for the Path2Models project (PMID 24180668). The file also holds 1602 placeholder transport steps without genes, one for each metabolite, which are not listed.

The model has 1632 reactions, 3141 metabolites and 1272 genes. Metabolites by compartment: intracellular 1554, extracellular 1554, biomass 33.
The model assigns no subsystems; reactions are grouped by the KEGG pathway of their KEGG reaction, so a group may be only a fragment of its pathway. Arrows are two-way because the pipeline did not curate directions.

Subsystems (reactions, genes):
- Reactions with no subsystem: 671, 453
- Purine metabolism: 88, 103
- Pyrimidine metabolism: 64, 63
- Arginine and proline metabolism: 48, 54
- Fatty acid biosynthesis: 44, 10
- Glycolysis / Gluconeogenesis: 43, 83
- Porphyrin and chlorophyll metabolism: 40, 42
- Amino sugar and nucleotide sugar metabolism: 39, 54
- Methane metabolism: 38, 95
- Cysteine and methionine metabolism: 37, 42
- Pyruvate metabolism: 34, 59
- Alanine, aspartate and glutamate metabolism: 32, 56
- Phenylalanine, tyrosine and tryptophan biosynthesis: 31, 44
- Glycine, serine and threonine metabolism: 29, 52
- Glyoxylate and dicarboxylate metabolism: 29, 60
- Nicotinate and nicotinamide metabolism: 28, 27
- Citrate cycle (TCA cycle): 26, 42
- Carbon fixation pathways in prokaryotes: 26, 79
- Aminoacyl-tRNA biosynthesis: 26, 53
- Valine, leucine and isoleucine biosynthesis: 24, 23
- Fructose and mannose metabolism: 22, 39
- One carbon pool by folate: 22, 24
- Pantothenate and CoA biosynthesis: 22, 29
- Pentose phosphate pathway: 20, 45
- Folate biosynthesis: 19, 21
- Carbon fixation in photosynthetic organisms: 18, 38
- Terpenoid backbone biosynthesis: 18, 20
- Glycerophospholipid metabolism: 17, 24
- Biotin metabolism: 17, 16
- Ubiquinone and other terpenoid-quinone biosynthesis: 16, 25
- Lysine biosynthesis: 16, 23
- Starch and sucrose metabolism: 15, 22
- Nitrogen metabolism: 15, 25
- Phenylalanine metabolism: 15, 25
- Peptidoglycan biosynthesis: 14, 21
- Valine, leucine and isoleucine degradation: 13, 17
- Sulfur metabolism: 13, 25
- Butanoate metabolism: 13, 27
- Riboflavin metabolism: 13, 15
- Tyrosine metabolism: 12, 14
- Galactose metabolism: 11, 10
- Histidine metabolism: 11, 18
- Glutathione metabolism: 10, 9
- Benzoate degradation: 10, 11
- Lipopolysaccharide biosynthesis: 10, 13
- Thiamine metabolism: 10, 12
- Propanoate metabolism: 9, 9
- Biosynthesis of unsaturated fatty acids: 9, 7
- Selenocompound metabolism: 9, 18
- Streptomycin biosynthesis: 8, 15
- Vitamin B6 metabolism: 8, 6
- Tryptophan metabolism: 7, 5
- beta-Alanine metabolism: 7, 7
- Fatty acid degradation: 6, 8
- D-Glutamine and D-glutamate metabolism: 6, 21
- C5-Branched dibasic acid metabolism: 6, 12
- Xylene degradation: 6, 4
- Aminobenzoate degradation: 6, 8
- Glycerolipid metabolism: 6, 10
- Steroid degradation: 6, 0
- Inositol phosphate metabolism: 5, 4
- Taurine and hypotaurine metabolism: 4, 9
- Dioxin degradation: 4, 4
- Polyketide sugar unit biosynthesis: 4, 10
- Polycyclic aromatic hydrocarbon degradation: 4, 1
- Chloroalkane and chloroalkene degradation: 4, 6
- Pentose and glucuronate interconversions: 3, 7
- Cyanoamino acid metabolism: 3, 12
- Glucosinolate biosynthesis: 3, 3
- alpha-Linolenic acid metabolism: 3, 1
- Styrene degradation: 3, 2
- Lysine degradation: 2, 2
- Novobiocin biosynthesis: 2, 7
- Isoquinoline alkaloid biosynthesis: 2, 5
- Tropane, piperidine and pyridine alkaloid biosynthesis: 2, 7
- D-Alanine metabolism: 2, 4
- Butirosin and neomycin biosynthesis: 2, 2
- Naphthalene degradation: 2, 2
- Nitrotoluene degradation: 2, 6
- Lipoic acid metabolism: 2, 2
- Fatty acid elongation: 2, 3
- Primary bile acid biosynthesis: 2, 4
- Toluene degradation: 2, 2
- Ascorbate and aldarate metabolism: 1, 3
- Benzoxazinoid biosynthesis: 1, 4
- Biosynthesis of vancomycin group antibiotics: 1, 4
- Tetracycline biosynthesis: 1, 1
- Aflatoxin biosynthesis: 1, 1
- Zeatin biosynthesis: 1, 1
- N-Glycan biosynthesis: 1, 3
- Penicillin and cephalosporin biosynthesis: 1, 1
- Biosynthesis of ansamycins: 1, 1
- Phosphonate and phosphinate metabolism: 1, 1
- Bisphenol degradation: 1, 1
- Biosynthesis of type II polyketide products: 1, 1
- Caprolactam degradation: 1, 0
- Ethylbenzene degradation: 1, 0

Biomass reaction BIOMASS_REACTION: glycine + L-tyrosine zwitterion + L-aspartate(1-) + L-lysinium(1+) + L-threonine zwitterion + L-isoleucine zwitterion + L-leucine zwitterion + L-valine zwitterion + L-argininium(1+) + L-asparagine zwitterion + glutamate(1-) + L-glutamine zwitterion + L-proline + L-histidine zwitterion + L-alanine zwitterion + L-serine + L-cysteine zwitterion + L-methionine zwitterion + L-phenylalanine + L-tryptophan zwitterion + AMP + GMP(3-) + CMP + UMP(2-) + dAMP + dGMP(2-) + dCMP(2-) + dTMP + glycogen + ATP => ADP + phosphate + biomass